Pathway: Nitrogen cycle - Nitrospira tepida
KEGG pathway nti01310
Organism: Nitrospira tepida (Prokaryotes > Bacteria > Nitrospirota > Nitrospira)
Projected from a reference pathway through KEGG orthologs, so not all of it need apply to this organism.
Class: Pathway map

## Assimilatory nitrate reduction, nitrate => ammonia (module M00531, partly present)
1. Nitrate => Nitrite. Nitrite + Acceptor + H2O <=> Nitrate + Reduced acceptor (R00798, EC 1.7.99.-). Catalysed by nitrate reductase / nitrite oxidoreductase, alpha subunit: DNFV4_00533, DNFV4_00537, DNFV4_03896; nitrate reductase / nitrite oxidoreductase, beta subunit: DNFV4_00532, DNFV4_00536, DNFV4_03895.
2. Nitrite => Ammonia. Ammonia + 2 H2O + 6 Oxidized ferredoxin <=> Nitrite + 6 Reduced ferredoxin + 6 H+ (R00790, EC 1.7.7.1). Catalysed by ferredoxin-nitrite reductase: DNFV4_00624, DNFV4_01720.

## Further reactions
  Hydroxylamine => Nitrite. Hydroxylamine + H2O + 4 Ferricytochrome c <=> Nitrite + 4 Ferrocytochrome c + 5 H+ (R10164, EC 1.7.2.6). Catalysed by hydroxylamine dehydrogenase: DNFV4_01719.
  Nitrite => Nitric oxide. Nitric oxide + H2O + Ferricytochrome c <=> Nitrite + Ferrocytochrome c + H+ (R00783, EC 1.7.2.1). Catalysed by nitrite reductase (NO-forming): DNFV4_02779.
  Nitrite => Nitric oxide. Nitric oxide + H2O + Oxidized azurin <=> Nitrite + Reduced azurin + H+ (R00785, EC 1.7.2.1). Catalysed by nitrite reductase (NO-forming): DNFV4_02779.
  Nitrate => Nitrite. Nitrate + Hydroquinone <=> Nitrite + Quinone + H2O (R09497, EC 1.7.5.1). Catalysed by nitrate reductase / nitrite oxidoreductase, alpha subunit: DNFV4_00533, DNFV4_00537, DNFV4_03896; nitrate reductase / nitrite oxidoreductase, beta subunit: DNFV4_00532, DNFV4_00536, DNFV4_03895.
  Nitrite => Ammonia. Ammonia + 2 H2O + 6 Ferricytochrome c <=> Nitrite + 6 Ferrocytochrome c + 6 H+ (R05712, EC 1.7.2.2). Catalysed by cytochrome c nitrite reductase small subunit: DNFV4_01907, DNFV4_03388.
